Citrobacter koseri ATCC BAA-895 (cgj-tang/MAMBO_MCMC_run): Biotin metabolism
Organism: Citrobacter koseri
11 reactions and 5 genes.
The model file names no subsystems; reactions are grouped by the subsystem or pathway that their identifiers have in BiGG, VMH, KEGG or MetaCyc, so a group may be only a fragment of its pathway.

1. biotin-[acetyl-CoA-carboxylase] ligase, irreversible (BACCLi), EC 6.2.1.11, 6.3.4.9, 6.3.4.10, 6.3.4.11, 6.3.4.15
   Biotinyl-5'-AMP + Diphosphate → ATP + Biotin + H+  (cytosol)
   Genes: 6666666.58943.peg.2601

2. biotin-carboxyl-carrier-protein:carbon-dioxide ligase (ADP-forming) (BTNCLi)
   Holocarboxylase (biotin covalent bound to Lys residue of apoC) + ATP + Bicarbonate → ADP + Carboxybiotin-carboxyl-carrier protein + H+ + phosphate  (cytosol)
   Genes: 6666666.58943.peg.4016 and 6666666.58943.peg.4017 and 6666666.58943.peg.2601 and 6666666.58943.peg.2601

3. Malonyl-CoA condensation catalyzed by FabH (MALCOACD)
   H+ + Malonyl-[acyl-carrier protein] + Malonyl-CoA methyl ester → 3-ketoglutaryl-ACP methyl ester + CO2 + CoA  (cytosol)
   Genes: 6666666.58943.peg.1962

4. 3-ketoacyl-ACP-reductase (FabG) (3OAACPR1)
   3-ketoglutaryl-ACP methyl ester + H+ + NADPH → 3-hydroxyglutaryl-ACP methyl ester + NADP+  (cytosol)
   Genes: 6666666.58943.peg.1962

5. 3-hydroxyacyl-ACP-dehydratase (FabZ) (3HACPR1)
   3-hydroxyglutaryl-ACP methyl ester → Enoylglutaryl-ACP methyl ester + H2O  (cytosol)
   Genes: 6666666.58943.peg.1962

6. Enoyl-ACP-reductase (FabI) (EACPR1)
   Enoylglutaryl-ACP methyl ester + H+ + NADPH → Glutaryl-ACP methyl ester + NADP+  (cytosol)
   Genes: 6666666.58943.peg.1962

7. Glutaryl-ACP condensation catalyzed by FabB or FabF (GACPCD)
   Glutaryl-ACP methyl ester + H+ + Malonyl-[acyl-carrier protein] → 3-ketopimeloyl-ACP methyl ester + acyl carrier protein + CO2  (cytosol)
   Genes: 6666666.58943.peg.1962

8. 3-ketoacyl-ACP-reductase (FabG) (3OAACPR2)
   3-ketopimeloyl-ACP methyl ester + H+ + NADPH → 3-hydroxypimeloyl-ACP methyl ester + NADP+  (cytosol)
   Genes: 6666666.58943.peg.1962

9. 3-hydroxyacyl-ACP-dehydratase (FabZ) (3HACPR2)
   3-hydroxypimeloyl-ACP methyl ester → Enoylpimeloyl-ACP methyl ester + H2O  (cytosol)
   Genes: 6666666.58943.peg.1962

10. Enoyl-ACP-reductase (FabI) (EACPR2)
   Enoylpimeloyl-ACP methyl ester + H+ + NADPH → NADP+ + Pimeloyl-ACP methyl ester  (cytosol)
   Genes: 6666666.58943.peg.1962

11. Cleavage of ester from pimeloyl-ACP methyl ester (BioH) (PMACPME), EC 3.1.1.85
   H2O + Pimeloyl-ACP methyl ester → H+ + methanol + Pimeloyl-ACP  (cytosol)
   Genes: 6666666.58943.peg.4036

Genes: 6666666.58943.peg.1962, 6666666.58943.peg.2601, 6666666.58943.peg.4016, 6666666.58943.peg.4017, 6666666.58943.peg.4036